# Biosynthesis of nucleotide sugars - Treponema paraluiscuniculi Cuniculi A
KEGG pathway tpl01250
Organism: Treponema paraluiscuniculi Cuniculi A (Prokaryotes > Bacteria > Spirochaetota > Treponema)
Projected from a reference pathway through KEGG orthologs, so not all of it need apply to this organism.
Class: Pathway map

UDP-MurNAc biosynthesis, Fru-6P => UDP-MurNAc (module M00995, partly present)
(1) D-Fructose 6-phosphate => D-Glucosamine 6-phosphate. L-Glutamine + D-Fructose 6-phosphate <=> L-Glutamate + D-Glucosamine 6-phosphate (R00768, EC 2.6.1.16). Catalysed by glutamine---fructose-6-phosphate transaminase (isomerizing): glmS (TPCCA_0861).
(2) D-Glucosamine 6-phosphate => alpha-D-Glucosamine 1-phosphate. Reaction R02060. No gene is listed for this step.
(3) alpha-D-Glucosamine 1-phosphate => N-Acetyl-alpha-D-glucosamine 1-phosphate. Reaction R05332. No gene is listed for this step.
(4) N-Acetyl-alpha-D-glucosamine 1-phosphate => UDP-N-acetyl-alpha-D-glucosamine. Reaction R00416. No gene is listed for this step.
(5) UDP-N-acetyl-alpha-D-glucosamine => UDP-N-acetyl-3-(1-carboxyvinyl)-D-glucosamine. Phosphoenolpyruvate + UDP-N-acetyl-alpha-D-glucosamine <=> UDP-N-acetyl-3-(1-carboxyvinyl)-D-glucosamine + Orthophosphate (R00660, EC 2.5.1.7). Catalysed by UDP-N-acetylglucosamine 1-carboxyvinyltransferase: murA (TPCCA_0029).
(6) UDP-N-acetyl-3-(1-carboxyvinyl)-D-glucosamine => UDP-N-acetylmuramate. UDP-N-acetylmuramate + NAD+ <=> UDP-N-acetyl-3-(1-carboxyvinyl)-D-glucosamine + NADH + H+ (R03191, EC 1.3.1.98). Catalysed by UDP-N-acetylmuramate dehydrogenase: murB (TPCCA_0090). Alternatively: UDP-N-acetylmuramate + NADP+ <=> UDP-N-acetyl-3-(1-carboxyvinyl)-D-glucosamine + NADPH + H+ (R03192, EC 1.3.1.98). Catalysed by UDP-N-acetylmuramate dehydrogenase: murB.

UDP-Glc biosynthesis, Glc => UDP-Glc (module M00549, partly present)
(1) alpha-D-Glucose => alpha-D-Glucose 6-phosphate. ATP + alpha-D-Glucose <=> ADP + alpha-D-Glucose 6-phosphate (R01786, EC 2.7.1.1). Catalysed by hexokinase: TPCCA_0505.
(2) alpha-D-Glucose 6-phosphate => D-Glucose 1-phosphate. D-Glucose 1-phosphate <=> alpha-D-Glucose 6-phosphate (R00959, EC 5.4.2.2). Catalysed by phosphoglucomutase: TPCCA_0642.
(3) D-Glucose 1-phosphate => UDP-glucose. Reaction R00289. No gene is listed for this step.

Further reactions
* D-Mannose => D-Mannose 6-phosphate. ATP + D-Mannose <=> ADP + D-Mannose 6-phosphate (R01326, EC 2.7.1.1). Catalysed by hexokinase: TPCCA_0505.
* alpha-D-Galactose => alpha-D-Galactose 1-phosphate. ATP + alpha-D-Galactose <=> ADP + alpha-D-Galactose 1-phosphate (R01092, EC 2.7.1.6). Catalysed by galactokinase: galK (TPCCA_0418).
* alpha-D-Glucose 6-phosphate <=> D-Fructose 6-phosphate (R13199, EC 5.3.1.9). Catalysed by glucose-6-phosphate isomerase: pgi (TPCCA_0475).
* D-Fructose => D-Fructose 6-phosphate. ATP + D-Fructose <=> ADP + D-Fructose 6-phosphate (R00760, EC 2.7.1.1). Catalysed by hexokinase: TPCCA_0505.
* D-Glucosamine => D-Glucosamine 6-phosphate. ATP + D-Glucosamine <=> ADP + D-Glucosamine 6-phosphate (R01961, EC 2.7.1.1). Catalysed by hexokinase: TPCCA_0505.
